One subsystem of AGORA2 Prevotella pleuritidis JCM 14110, a genome-scale metabolic model of Prevotella pleuritidis JCM 14110, version 2.01: 9 reactions and 9 genes.
Reactions are grouped by the subsystem they have in other AGORA2 strains.

1. 5aizc decarboxylase, EC 4.1.1.21
   5-amino-1-(5-phospho-D-ribosyl)imidazole-4-carboxylate + proton -> 5-amino-1-(5-phospho-D-ribosyl)imidazole + Carbon dioxide  (cytoplasm)
   Genes: (JCM14110_RS02105 and unknown gene) or JCM14110_RS02105

2. 5-Nucleotidase (IMP), EC 3.1.3.5, 3.1.3.99
   Water + IMP -> Inosine + hydrogenphosphate  (cytoplasm)
   Genes: JCM14110_RS06515 or JCM14110_RS00570 or JCM14110_RS06510

3. Purine-Nucleoside Phosphorylase (Inosine), EC 2.4.2.1, 2.4.2.15
   Inosine + hydrogenphosphate <-> Hypoxanthine + alpha-D-Ribose 1-phosphate  (cytoplasm)
   Genes: JCM14110_RS00145 or JCM14110_RS08495

4. Purine-Nucleoside Phosphorylase (Deoxyinosine), EC 2.4.2.1, 2.4.2.4
   Deoxyinosine + hydrogenphosphate <-> 2-Deoxy-D-ribose 1-phosphate + Hypoxanthine  (cytoplasm)
   Genes: JCM14110_RS00145 or JCM14110_RS08495

5. Purine-Nucleoside Phosphorylase (Deoxyadenosine), EC 2.4.2.1
   2-deoxyadenosine + hydrogenphosphate <-> 2-Deoxy-D-ribose 1-phosphate + Adenine  (cytoplasm)
   Genes: JCM14110_RS00145 or JCM14110_RS08495

6. Purine-Nucleoside Phosphorylase (Deoxyguanosine), EC 2.4.2.1, 2.4.2.4
   Deoxyguanosine + hydrogenphosphate <-> 2-Deoxy-D-ribose 1-phosphate + Guanine  (cytoplasm)
   Genes: JCM14110_RS00145 or JCM14110_RS08495

7. Guanine Deaminase, EC 3.5.4.3
   Guanine + Water + proton -> Ammonium + Xanthine  (cytoplasm)
   Genes: JCM14110_RS01430

8. Xanthine phosphoribosyltransferase, reversible, EC 2.4.2.22, 2.4.2.8
   Diphosphate + Xanthosine 5-phosphate <-> 5-Phospho-alpha-D-ribose 1-diphosphate + Xanthine  (cytoplasm)
   Genes: JCM14110_RS06570 or JCM14110_RS02420

9. Purine-Nucleoside Phosphorylase (Guanosine), EC 2.4.2.1, 2.4.2.15
   Guanosine + hydrogenphosphate <-> Guanine + alpha-D-Ribose 1-phosphate  (cytoplasm)
   Genes: JCM14110_RS08495 or JCM14110_RS00145

Genes: JCM14110_RS02105, JCM14110_RS01430, JCM14110_RS06515, JCM14110_RS00570, JCM14110_RS06510, JCM14110_RS00145, JCM14110_RS08495, JCM14110_RS06570, JCM14110_RS02420

Subsystem: Purine catabolism